Arginine and proline metabolism - Corynebacterium sp. NML98-0116
KEGG pathway corn00330
Organism: Corynebacterium sp. NML98-0116 (Prokaryotes > Bacteria > Actinomycetota > Corynebacterium)
Derived from the reference map by orthology, which does not show that the pathway is active here.
Only part of this genome's gene assignments is listed here.
Class: Metabolism > Amino acid metabolism

Proline biosynthesis, glutamate => proline (module M00015, complete in this genome):
(1) L-Glutamate => L-Glutamyl 5-phosphate. ATP + L-Glutamate <=> ADP + L-Glutamyl 5-phosphate (R00239, EC 2.7.2.11). Catalysed by glutamate 5-kinase: BJP05_02565.
(2) L-Glutamyl 5-phosphate => L-Glutamate 5-semialdehyde. L-Glutamate 5-semialdehyde + Orthophosphate + NADP+ <=> L-Glutamyl 5-phosphate + NADPH + H+ (R03313, EC 1.2.1.41). Catalysed by glutamate-5-semialdehyde dehydrogenase: BJP05_02575.
(3) L-Glutamate 5-semialdehyde <=> (S)-1-Pyrroline-5-carboxylate. L-Glutamate 5-semialdehyde <=> (S)-1-Pyrroline-5-carboxylate + H2O (R03314). Non-enzymatic.
(4) (S)-1-Pyrroline-5-carboxylate <=> L-Proline. L-Proline + NADP+ <=> (S)-1-Pyrroline-5-carboxylate + NADPH + H+ (R01251, EC 1.5.1.2). Catalysed by pyrroline-5-carboxylate reductase: BJP05_09540.

Further reactions:
- (S)-1-Pyrroline-5-carboxylate <=> L-Proline. L-Proline + NAD+ <=> (S)-1-Pyrroline-5-carboxylate + NADH + H+ (R01248, EC 1.5.1.2). Catalysed by pyrroline-5-carboxylate reductase: BJP05_09540.
- L-1-Pyrroline-3-hydroxy-5-carboxylate => Hydroxyproline. Hydroxyproline + NAD+ <=> L-1-Pyrroline-3-hydroxy-5-carboxylate + NADH + H+ (R03291, EC 1.5.1.2). Catalysed by pyrroline-5-carboxylate reductase: BJP05_09540.
- L-1-Pyrroline-3-hydroxy-5-carboxylate => Hydroxyproline. Hydroxyproline + NADP+ <=> L-1-Pyrroline-3-hydroxy-5-carboxylate + NADPH + H+ (R03293, EC 1.5.1.2). Catalysed by pyrroline-5-carboxylate reductase: BJP05_09540.

Modules complete in this genome:
- Proline biosynthesis, glutamate => proline (M00015)
